Biotin metabolism in Cloacibacillus porcorum (metagenomic species pangenome msp_0279)
Subsystem of Gut microbiome atlas model msp_0279, a genome-scale metabolic model of Cloacibacillus porcorum (metagenomic species pangenome msp_0279). It holds 3 reactions.
The model file names no subsystems; reactions are grouped by the subsystem or pathway that their identifiers have in BiGG, VMH, KEGG or MetaCyc, so a group may be only a fragment of its pathway.

reaction | equation | compartment | EC | gene rule | PMID
rxn00792: Biotin:CoA ligase (AMP-forming) | PPi + Biotinyl-5-AMP => ATP + H+ + BIOT | cytosol | 6.2.1.11, 6.3.4.9, 6.3.4.10, 6.3.4.11, 6.3.4.15 | - | -
rxn02312: S-Adenosyl-L-methionine:8-amino-7-oxononanoate aminotransferase | 7-8-Diaminononanoate + S-Adenosyl-4-methylthio-2-oxobutanoate => S-Adenosyl-L-methionine + 8-Amino-7-oxononanoate | cytosol | 2.6.1.62 | - | -
rxn06864: Biotinyl-5'-AMP:apo-[carboxylase] ligase (AMP-forming) | Biotinyl-5-AMP + Apo-[carboxylase] => AMP + Holo-[carboxylase] | cytosol | 6.3.4.9, 6.3.4.10, 6.3.4.11, 6.3.4.15 | - | -